One subsystem of Supplementary_file_1_iZM516 (AaroncrowAries/etiZM564), a genome-scale metabolic model of Zymomonas mobilis subsp. mobilis ZM4 = ATCC 31821: 3 reactions and 4 genes.
The model file names no subsystems; reactions are grouped by the subsystem or pathway that their identifiers have in BiGG, VMH, KEGG or MetaCyc, so a group may be only a fragment of its pathway.

1. 5'-deoxy-5-fluorocytidine aminohydrolase, EC 3.5.4.5
   H2O + H+ + 5'-Deoxy-5-fluorocytidine <=> NH3 + Doxifluridine  (cytosol)
   Genes: folD

2. 5,6-dihydro-5-fluorouracil amidohydrolase, EC 3.5.2.2
   H2O + 5-Fluorodihydrouracil => H+ + 2-Fluoro-3-ureidopropionic acid  (cytosol)
   Genes: blaP or ZMO1_ZMO0103

3. 5 fluorouridine monophosphate diphosphate phospho alpha D ribosyl transferase, EC 2.4.2.10
   PRPP + 5-FU <=> PPi + 5-Fluorouridine monophosphate + H+  (cytosol)
   Genes: purF

Genes: folD, blaP, ZMO1_ZMO0103, purF

Subsystem: Drug metabolism - other enzymes